Pathway: Metabolic pathways - Pectobacterium parmentieri WPP163 (part 4 of 9)
KEGG pathway pwa01100
Organism: Pectobacterium parmentieri WPP163 (Prokaryotes > Bacteria > Enterobacteria > Pectobacterium)
Projected from a reference pathway through KEGG orthologs, so not all of it need apply to this organism.

Pyrimidine ribonucleotide biosynthesis, UMP => UDP/UTP,CDP/CTP (module M00052, complete in this genome):
Step 3: UTP <=> CTP. ATP + UTP + Ammonia <=> ADP + Orthophosphate + CTP (R00571, EC 6.3.4.2). Catalysed by CTP synthase: Pecwa_3546. Alternatively: ATP + UTP + L-Glutamine + H2O <=> ADP + Orthophosphate + CTP + L-Glutamate (R00573, EC 6.3.4.2). Catalysed by CTP synthase: Pecwa_3546.
Step 4: CTP <=> CDP. ATP + CDP <=> ADP + CTP (R00570, EC 2.7.4.6). Catalysed by nucleoside-diphosphate kinase: Pecwa_1254.

Glucuronate degradation, glucuronate => pyruvate + glyceraldehyde-3P (module M00061, complete in this genome):
Step 1: D-Glucuronate <=> D-Fructuronate (R01482, EC 5.3.1.12). Catalysed by glucuronate isomerase: Pecwa_0746.
Step 2: D-Fructuronate <=> D-Mannonate. D-Mannonate + NAD+ <=> D-Fructuronate + NADH + H+ (R02454, EC 1.1.1.57). Catalysed by fructuronate reductase: Pecwa_0928, Pecwa_1039.
Step 3: D-Mannonate <=> 2-Dehydro-3-deoxy-D-gluconate. D-Mannonate <=> 2-Dehydro-3-deoxy-D-gluconate + H2O (R05606, EC 4.2.1.8). Catalysed by mannonate dehydratase: Pecwa_3323; mannonate dehydratase: Pecwa_1036, Pecwa_4254.
Step 4: 2-Dehydro-3-deoxy-D-gluconate <=> 2-Dehydro-3-deoxy-6-phospho-D-gluconate. ATP + 2-Dehydro-3-deoxy-D-gluconate <=> ADP + 2-Dehydro-3-deoxy-6-phospho-D-gluconate (R01541, EC 2.7.1.45). Catalysed by 2-dehydro-3-deoxygluconokinase: Pecwa_0082.
Step 5: 2-Dehydro-3-deoxy-6-phospho-D-gluconate <=> Pyruvate + D-Glyceraldehyde 3-phosphate. 2-Dehydro-3-deoxy-6-phospho-D-gluconate <=> D-Glyceraldehyde 3-phosphate + Pyruvate (R05605, EC 4.1.2.14). Catalysed by 2-dehydro-3-deoxyphosphogluconate aldolase / (4S)-4-hydroxy-2-oxoglutarate aldolase: Pecwa_2117.

ADP-LDmanHep biosynthesis, sedoheptulose-7P => ADP-LDmanHep (module M00064, complete in this genome):
Step 1: Sedoheptulose 7-phosphate <=> D-glycero-beta-D-manno-Heptose 7-phosphate (R05645, EC 5.3.1.28). Catalysed by D-sedoheptulose 7-phosphate isomerase: Pecwa_3443.
Step 2: D-glycero-beta-D-manno-Heptose 7-phosphate <=> D-glycero-beta-D-manno-Heptose 1,7-bisphosphate. ATP + D-glycero-beta-D-manno-Heptose 7-phosphate <=> ADP + D-glycero-beta-D-manno-Heptose 1,7-bisphosphate (R05646, EC 2.7.1.167). Catalysed by D-beta-D-heptose 7-phosphate kinase / D-beta-D-heptose 1-phosphate adenosyltransferase: Pecwa_3563.
Step 3: D-glycero-beta-D-manno-Heptose 1,7-bisphosphate <=> D-glycero-beta-D-manno-Heptose 1-phosphate. D-glycero-beta-D-manno-Heptose 1,7-bisphosphate + H2O <=> D-glycero-beta-D-manno-Heptose 1-phosphate + Orthophosphate (R05647, EC 3.1.3.82). Catalysed by D-glycero-D-manno-heptose 1,7-bisphosphate phosphatase: Pecwa_3498.
Step 4: D-glycero-beta-D-manno-Heptose 1-phosphate <=> ADP-D-glycero-beta-D-manno-heptose. ATP + D-glycero-beta-D-manno-Heptose 1-phosphate <=> Diphosphate + ADP-D-glycero-beta-D-manno-heptose (R05644, EC 2.7.7.70). Catalysed by D-beta-D-heptose 7-phosphate kinase / D-beta-D-heptose 1-phosphate adenosyltransferase: Pecwa_3563.
Step 5: ADP-D-glycero-beta-D-manno-heptose <=> ADP-L-glycero-beta-D-manno-heptose (R05176, EC 5.1.3.20). Catalysed by ADP-L-glycero-D-manno-heptose 6-epimerase: Pecwa_4369.

Histidine degradation, histidine => N-formiminoglutamate => glutamate (module M00045, complete in this genome):
Step 1: L-Histidine <=> Urocanate. L-Histidine <=> Urocanate + Ammonia (R01168, EC 4.3.1.3). Catalysed by histidine ammonia-lyase: Pecwa_4557.
Step 2: Urocanate <=> 4-Imidazolone-5-propanoate. 4-Imidazolone-5-propanoate <=> Urocanate + H2O (R02914, EC 4.2.1.49). Catalysed by urocanate hydratase: Pecwa_4552.
Step 3: 4-Imidazolone-5-propanoate <=> N-Formimino-L-glutamate. 4-Imidazolone-5-propanoate + H2O <=> N-Formimino-L-glutamate (R02288, EC 3.5.2.7). Catalysed by imidazolonepropionase: Pecwa_4551.
Step 4: N-Formimino-L-glutamate <=> N-Formyl-L-glutamate. N-Formimino-L-glutamate + H2O <=> N-Formyl-L-glutamate + Ammonia (R02286, EC 3.5.3.13). Catalysed by formimidoylglutamate deiminase: Pecwa_4560.
Step 5: N-Formyl-L-glutamate <=> L-Glutamate. N-Formyl-L-glutamate + H2O <=> Formate + L-Glutamate (R00525, EC 3.5.1.68). Catalysed by N-formylglutamate deformylase: Pecwa_4550.

Pantothenate biosynthesis, valine/L-aspartate => pantothenate (module M00119, complete in this genome):
Step 1: L-Valine <=> 3-Methyl-2-oxobutanoic acid. Reaction R01214 (Pecwa_4219), as in step 5 of module M00019.
Step 2: 3-Methyl-2-oxobutanoic acid <=> 2-Dehydropantoate. 5,10-Methylenetetrahydrofolate + 3-Methyl-2-oxobutanoic acid + H2O <=> Tetrahydrofolate + 2-Dehydropantoate (R01226, EC 2.1.2.11). Catalysed by 3-methyl-2-oxobutanoate hydroxymethyltransferase: Pecwa_1160.
Step 3: 2-Dehydropantoate <=> (R)-Pantoate. (R)-Pantoate + NADP+ <=> 2-Dehydropantoate + NADPH + H+ (R02472, EC 1.1.1.169). Catalysed by 2-dehydropantoate 2-reductase: Pecwa_3276.
Step 4: New starting compound: L-Aspartate <=> beta-Alanine. L-Aspartate <=> beta-Alanine + CO2 (R00489, EC 4.1.1.11). Catalysed by aspartate 1-decarboxylase: Pecwa_1158.
Step 5: (R)-Pantoate + beta-Alanine <=> Pantothenate. ATP + (R)-Pantoate + beta-Alanine <=> AMP + Diphosphate + Pantothenate (R02473, EC 6.3.2.1). Catalysed by pantoate--beta-alanine ligase: Pecwa_1159.

Coenzyme A biosynthesis, pantothenate => CoA (module M00120, complete in this genome):
Step 1: Pantothenate <=> D-4'-Phosphopantothenate. ATP + Pantothenate <=> ADP + D-4'-Phosphopantothenate (R03018, EC 2.7.1.33). Catalysed by type I pantothenate kinase: Pecwa_0202.
Step 2: D-4'-Phosphopantothenate <=> (R)-4'-Phosphopantothenoyl-L-cysteine. CTP + D-4'-Phosphopantothenate + L-Cysteine <=> CMP + Diphosphate + (R)-4'-Phosphopantothenoyl-L-cysteine (R04231, EC 6.3.2.5). Catalysed by phosphopantothenoylcysteine decarboxylase / phosphopantothenate---cysteine ligase: Pecwa_4391.
Step 3: (R)-4'-Phosphopantothenoyl-L-cysteine <=> Pantetheine 4'-phosphate. (R)-4'-Phosphopantothenoyl-L-cysteine <=> Pantetheine 4'-phosphate + CO2 (R03269, EC 4.1.1.36). Catalysed by phosphopantothenoylcysteine decarboxylase / phosphopantothenate---cysteine ligase: Pecwa_4391.
Step 4: Pantetheine 4'-phosphate <=> Dephospho-CoA. ATP + Pantetheine 4'-phosphate <=> Diphosphate + Dephospho-CoA (R03035, EC 2.7.7.3). Catalysed by pantetheine-phosphate adenylyltransferase: Pecwa_4385.
Step 5: Dephospho-CoA <=> CoA. ATP + Dephospho-CoA <=> ADP + CoA (R00130, EC 2.7.1.24). Catalysed by dephospho-CoA kinase: Pecwa_3767.

Biotin biosynthesis, pimeloyl-ACP/CoA => biotin (module M00123, complete in this genome):
Step 1: Pimeloyl-[acyl-carrier protein] <=> 8-Amino-7-oxononanoate. Pimeloyl-[acyl-carrier protein] + L-Alanine <=> 8-Amino-7-oxononanoate + Acyl-carrier protein + CO2 (R10124, EC 2.3.1.47). Catalysed by 8-amino-7-oxononanoate synthase: Pecwa_2963.
Step 2: New starting compound: Pimeloyl-CoA <=> 8-Amino-7-oxononanoate. Pimeloyl-CoA + L-Alanine <=> 8-Amino-7-oxononanoate + CoA + CO2 (R03210, EC 2.3.1.47). Catalysed by 8-amino-7-oxononanoate synthase: Pecwa_2963.
Step 3: 8-Amino-7-oxononanoate <=> 7,8-Diaminononanoate. S-Adenosyl-L-methionine + 8-Amino-7-oxononanoate <=> S-Adenosyl-4-methylthio-2-oxobutanoate + 7,8-Diaminononanoate (R03231, EC 2.6.1.62). Catalysed by adenosylmethionine---8-amino-7-oxononanoate aminotransferase: Pecwa_2965.
Step 4: 7,8-Diaminononanoate <=> Dethiobiotin. ATP + 7,8-Diaminononanoate + CO2 <=> ADP + Orthophosphate + Dethiobiotin (R03182, EC 6.3.3.3). Catalysed by dethiobiotin synthetase: Pecwa_2346, Pecwa_2961.
Step 5: Dethiobiotin <=> Biotin. Dethiobiotin + Sulfur donor + 2 S-Adenosyl-L-methionine + 2 e- + 2 H+ <=> Biotin + 2 L-Methionine + 2 5'-Deoxyadenosine (R01078, EC 2.8.1.6). Catalysed by biotin synthase: Pecwa_2964.

Galactonate degradation, De Ley-Doudoroff pathway, galactonate => glycerate-3P (module M00552, complete in this genome):
Step 1: D-Galactonate <=> 2-Dehydro-3-deoxy-D-galactonate. D-Galactonate <=> 2-Dehydro-3-deoxy-D-galactonate + H2O (R03033, EC 4.2.1.6). Catalysed by galactonate dehydratase: Pecwa_0025, Pecwa_1554.
Step 2: 2-Dehydro-3-deoxy-D-galactonate <=> 2-Dehydro-3-deoxy-6-phospho-D-galactonate. ATP + 2-Dehydro-3-deoxy-D-galactonate <=> ADP + 2-Dehydro-3-deoxy-6-phospho-D-galactonate (R03387, EC 2.7.1.58). Catalysed by 2-dehydro-3-deoxygalactonokinase: Pecwa_0023.
Step 3: 2-Dehydro-3-deoxy-6-phospho-D-galactonate <=> D-Glyceraldehyde 3-phosphate. 2-Dehydro-3-deoxy-6-phospho-D-galactonate <=> Pyruvate + D-Glyceraldehyde 3-phosphate (R01064, EC 4.1.2.21). Catalysed by 2-dehydro-3-deoxyphosphogalactonate aldolase: Pecwa_0024.
Step 4: D-Glyceraldehyde 3-phosphate <=> 3-Phospho-D-glyceroyl phosphate. Reaction R01061 (Pecwa_2261), as in step 6 of module M00001.
Step 5: 3-Phospho-D-glyceroyl phosphate <=> 3-Phospho-D-glycerate. Reaction R01512 (Pecwa_3898), as in step 7 of module M00001.

Dissimilatory nitrate reduction, nitrate => ammonia (module M00530, complete in this genome):
Step 1: Nitrate <=> Nitrite. Nitrite + Acceptor + H2O <=> Nitrate + Reduced acceptor (R00798, EC 1.7.99.-). Catalysed by nitrate reductase / nitrite oxidoreductase, alpha subunit: Pecwa_2564; nitrate reductase / nitrite oxidoreductase, beta subunit: Pecwa_2563; assimilatory nitrate reductase catalytic subunit: Pecwa_1545; nitrate reductase gamma subunit: Pecwa_2561; nitrate reductase (cytochrome): Pecwa_2715; nitrate reductase (cytochrome), electron transfer subunit: Pecwa_2718. Alternatively: Nitrate + Hydroquinone <=> Nitrite + Quinone + H2O (R09497, EC 1.7.5.1). Catalysed by nitrate reductase / nitrite oxidoreductase, alpha subunit: Pecwa_2564; nitrate reductase / nitrite oxidoreductase, beta subunit: Pecwa_2563; nitrate reductase gamma subunit: Pecwa_2561. Alternatively: 2 Ferrocytochrome + Nitrate <=> 2 Ferricytochrome + Nitrite + H2O (R03071, EC 1.9.6.1). Catalysed by nitrate reductase (cytochrome): Pecwa_2715.
Step 2: Nitrite <=> Ammonia. Ammonia + 3 NAD+ + 2 H2O <=> Nitrite + 3 NADH + 3 H+ (R00787, EC 1.7.1.15, 1.7.1.4). Catalysed by nitrite reductase [NAD(P)H]: Pecwa_1544; nitrite reductase (NADH) large subunit: Pecwa_4046; nitrite reductase (NADH) small subunit: Pecwa_4047. Alternatively: Ammonia + 2 H2O + 6 Ferricytochrome c <=> Nitrite + 6 Ferrocytochrome c + 6 H+ (R05712, EC 1.7.2.2). Catalysed by nitrite reductase (cytochrome c-552): Pecwa_2735.

Galacturonate degradation, bacteria, galacturonate => pyruvate + glyceraldehyde-3P (module M00631, complete in this genome):
Step 1: D-Galacturonate <=> D-Tagaturonate (R01983, EC 5.3.1.12). Catalysed by glucuronate isomerase: Pecwa_0746.
Step 2: D-Tagaturonate <=> D-Altronate. D-Altronate + NAD+ <=> D-Tagaturonate + NADH + H+ (R02555, EC 1.1.1.58). Catalysed by tagaturonate reductase: Pecwa_0064, Pecwa_0747.
Step 3: D-Altronate <=> 2-Dehydro-3-deoxy-D-gluconate. D-Altronate <=> 2-Dehydro-3-deoxy-D-gluconate + H2O (R01540, EC 4.2.1.7). Catalysed by altronate hydrolase: Pecwa_0748.
Step 4: 2-Dehydro-3-deoxy-D-gluconate <=> 2-Dehydro-3-deoxy-6-phospho-D-gluconate. Reaction R01541 (Pecwa_0082), as in step 4 of module M00061.
Step 5: 2-Dehydro-3-deoxy-6-phospho-D-gluconate <=> Pyruvate + D-Glyceraldehyde 3-phosphate. Reaction R05605 (Pecwa_2117), as in step 5 of module M00061.

Adenine ribonucleotide biosynthesis, IMP => ADP,ATP (module M00049, complete in this genome):
Step 1: IMP <=> N6-(1,2-Dicarboxyethyl)-AMP. GTP + IMP + L-Aspartate <=> GDP + Orthophosphate + N6-(1,2-Dicarboxyethyl)-AMP (R01135, EC 6.3.4.4). Catalysed by adenylosuccinate synthase: Pecwa_3914.
Step 2: N6-(1,2-Dicarboxyethyl)-AMP <=> AMP. N6-(1,2-Dicarboxyethyl)-AMP <=> Fumarate + AMP (R01083, EC 4.3.2.2). Catalysed by adenylosuccinate lyase: Pecwa_2152, Pecwa_4188.
Step 3: AMP <=> ADP. ATP + AMP <=> 2 ADP (R00127, EC 2.7.4.3). Catalysed by adenylate kinase: Pecwa_3231.
Step 4: ADP <=> ATP. ATP + NDP <=> ADP + Nucleoside triphosphate (R00331, EC 2.7.4.6). Catalysed by nucleoside-diphosphate kinase: Pecwa_1254.

CMP-KDO biosynthesis, ribulose-5P => CMP-KDO (module M00063, complete in this genome):
Step 1: D-Ribulose 5-phosphate <=> D-Arabinose 5-phosphate. D-Arabinose 5-phosphate <=> D-Ribulose 5-phosphate (R01530, EC 5.3.1.13). Catalysed by arabinose-5-phosphate isomerase: Pecwa_0286.
Step 2: D-Arabinose 5-phosphate <=> 3-Deoxy-D-manno-octulosonate 8-phosphate. 3-Deoxy-D-manno-octulosonate 8-phosphate + Orthophosphate <=> Phosphoenolpyruvate + D-Arabinose 5-phosphate + H2O (R03254, EC 2.5.1.55). Catalysed by 2-dehydro-3-deoxyphosphooctonate aldolase (KDO 8-P synthase): Pecwa_2403.
Step 3: 3-Deoxy-D-manno-octulosonate 8-phosphate <=> 3-Deoxy-D-manno-octulosonate. 3-Deoxy-D-manno-octulosonate 8-phosphate + H2O <=> 3-Deoxy-D-manno-octulosonate + Orthophosphate (R03350, EC 3.1.3.45). Catalysed by 3-deoxy-D-manno-octulosonate 8-phosphate phosphatase (KDO 8-P phosphatase): Pecwa_0285.
Step 4: 3-Deoxy-D-manno-octulosonate <=> CMP-3-deoxy-D-manno-octulosonate. CTP + 3-Deoxy-D-manno-octulosonate <=> Diphosphate + CMP-3-deoxy-D-manno-octulosonate (R03351, EC 2.7.7.38). Catalysed by 3-deoxy-manno-octulosonate cytidylyltransferase (CMP-KDO synthetase): Pecwa_2044.

Assimilatory sulfate reduction, sulfate => H2S (module M00176, complete in this genome):
Step 1: Sulfate <=> Adenylyl sulfate. ATP + Sulfate <=> Diphosphate + Adenylyl sulfate (R00529, EC 2.7.7.4). Catalysed by sulfate adenylyltransferase subunit 1: Pecwa_3517; sulfate adenylyltransferase subunit 2: Pecwa_3518.
Step 2: Adenylyl sulfate <=> 3'-Phosphoadenylyl sulfate. ATP + Adenylyl sulfate <=> ADP + 3'-Phosphoadenylyl sulfate (R00509, EC 2.7.1.25). Catalysed by adenylylsulfate kinase: Pecwa_3516.
Step 3: 3'-Phosphoadenylyl sulfate <=> Sulfite. Thioredoxin + 3'-Phosphoadenylyl sulfate <=> Thioredoxin disulfide + Sulfite + Adenosine 3',5'-bisphosphate (R02021, EC 1.8.4.8). Catalysed by phosphoadenosine phosphosulfate reductase: Pecwa_3525.
Step 4: Sulfite <=> Hydrogen sulfide. Hydrogen sulfide + 3 NADP+ + 3 H2O <=> Sulfite + 3 NADPH + 3 H+ (R00858, EC 1.8.1.2). Catalysed by sulfite reductase (NADPH) flavoprotein alpha-component: Pecwa_0773, Pecwa_3527; sulfite reductase (NADPH) hemoprotein beta-component: Pecwa_3526.

Glycine cleavage system (module M00621, complete in this genome):
Step 1: Glycine + Lipoylprotein <=> [Protein]-S8-aminomethyldihydrolipoyllysine + CO2 (R03425, EC 1.4.4.2). Catalysed by glycine cleavage system P protein (glycine dehydrogenase): Pecwa_0840.
Step 2: [Protein]-S8-aminomethyldihydrolipoyllysine + Tetrahydrofolate <=> Dihydrolipoylprotein + 5,10-Methylenetetrahydrofolate + Ammonia (R04125, EC 2.1.2.10). Catalysed by glycine cleavage system T protein (aminomethyltransferase): Pecwa_0838.
Step 3: Dihydrolipoylprotein <=> Lipoylprotein. Dihydrolipoylprotein + NAD+ <=> Lipoylprotein + NADH + H+ (R03815, EC 1.8.1.4). Catalysed by dihydrolipoyl dehydrogenase: Pecwa_3752.
Step 4: From the substrate of step 2: Glycine + Tetrahydrofolate <=> Ammonia + 5,10-Methylenetetrahydrofolate. Glycine + Tetrahydrofolate + NAD+ <=> 5,10-Methylenetetrahydrofolate + Ammonia + CO2 + NADH + H+ (R01221, EC 1.4.1.27). Catalysed by glycine cleavage system P protein (glycine dehydrogenase): Pecwa_0840; dihydrolipoyl dehydrogenase: Pecwa_3752; glycine cleavage system T protein (aminomethyltransferase): Pecwa_0838; glycine cleavage system H protein: Pecwa_0839.

Galactose degradation, Leloir pathway, galactose => alpha-D-glucose-1P (module M00632, complete in this genome):
Step 1: D-Galactose <=> alpha-D-Galactose (R10619, EC 5.1.3.3). Catalysed by aldose 1-epimerase: Pecwa_3070.
Step 2: alpha-D-Galactose <=> alpha-D-Galactose 1-phosphate. ATP + alpha-D-Galactose <=> ADP + alpha-D-Galactose 1-phosphate (R01092, EC 2.7.1.6). Catalysed by galactokinase: Pecwa_1326.
Step 3: alpha-D-Galactose 1-phosphate + UDP-glucose <=> UDP-alpha-D-galactose + D-Glucose 1-phosphate. UDP-glucose + alpha-D-Galactose 1-phosphate <=> D-Glucose 1-phosphate + UDP-alpha-D-galactose (R00955, EC 2.7.7.12). Catalysed by UDPglucose--hexose-1-phosphate uridylyltransferase: Pecwa_1325.
Step 4: UDP-alpha-D-galactose <=> UDP-glucose. UDP-glucose <=> UDP-alpha-D-galactose (R00291, EC 5.1.3.2). Catalysed by UDP-glucose 4-epimerase: Pecwa_3069.

Leucine biosynthesis, 2-oxoisovalerate => 2-oxoisocaproate (module M00432, complete in this genome):
Step 1: 3-Methyl-2-oxobutanoic acid + Acetyl-CoA <=> alpha-Isopropylmalate. alpha-Isopropylmalate + CoA <=> Acetyl-CoA + 3-Methyl-2-oxobutanoic acid + H2O (R01213, EC 2.3.3.13). Catalysed by 2-isopropylmalate synthase: Pecwa_3795.
Step 2: alpha-Isopropylmalate => (2R,3S)-3-Isopropylmalate. alpha-Isopropylmalate <=> 2-Isopropylmaleate + H2O (R03968, EC 4.2.1.33). Catalysed by 3-isopropylmalate/(R)-2-methylmalate dehydratase large subunit: Pecwa_1294, Pecwa_3797; 3-isopropylmalate/(R)-2-methylmalate dehydratase small subunit: Pecwa_1295, Pecwa_3798. Then: (2R,3S)-3-Isopropylmalate <=> 2-Isopropylmaleate + H2O (R04001, EC 4.2.1.33). Catalysed by 3-isopropylmalate/(R)-2-methylmalate dehydratase large subunit: Pecwa_1294, Pecwa_3797; 3-isopropylmalate/(R)-2-methylmalate dehydratase small subunit: Pecwa_1295, Pecwa_3798.
Step 3: (2R,3S)-3-Isopropylmalate <=> 4-Methyl-2-oxopentanoate. (2R,3S)-3-Isopropylmalate + NAD+ <=> (2S)-2-Isopropyl-3-oxosuccinate + NADH + H+ (R04426, EC 1.1.1.85). Catalysed by 3-isopropylmalate dehydrogenase: Pecwa_3796. Then: 4-Methyl-2-oxopentanoate + CO2 <=> (2S)-2-Isopropyl-3-oxosuccinate (R01652). Non-enzymatic.

Fatty acid biosynthesis, initiation (module M00082, complete in this genome):
Step 1: Acetyl-CoA <=> Malonyl-CoA. ATP + Acetyl-CoA + HCO3- <=> ADP + Orthophosphate + Malonyl-CoA (R00742, EC 6.4.1.2). Catalysed by acetyl-CoA carboxylase, biotin carboxylase subunit: Pecwa_0253; acetyl-CoA carboxylase carboxyl transferase subunit alpha: Pecwa_3344; acetyl-CoA carboxylase carboxyl transferase subunit beta: Pecwa_1467; acetyl-CoA carboxylase biotin carboxyl carrier protein: Pecwa_0254.
Step 2: Malonyl-CoA <=> Malonyl-[acyl-carrier protein]. Malonyl-CoA + Acyl-carrier protein <=> CoA + Malonyl-[acyl-carrier protein] (R01626, EC 2.3.1.39). Catalysed by [acyl-carrier-protein] S-malonyltransferase: Pecwa_2809.
Step 3: From the substrate of step 1: Acetyl-CoA <=> Acetyl-[acyl-carrier protein]. Reaction R01624. No gene is listed for this step.
Step 4: Acetyl-[acyl-carrier protein] + Malonyl-[acyl-carrier protein] <=> Acetoacetyl-[acp]. Reaction R04355 (Pecwa_1459, Pecwa_4579, Pecwa_2806, Pecwa_4582), as in step 1 of module M00083.
* Alternative to steps 3-4: Acetyl-CoA + Malonyl-[acyl-carrier protein] <=> Acetoacetyl-[acp]. Acetyl-CoA + Malonyl-[acyl-carrier protein] <=> Acetoacetyl-[acp] + CoA + CO2 (R10707, EC 2.3.1.180). Catalysed by 3-oxoacyl-[acyl-carrier-protein] synthase III: Pecwa_2810, Pecwa_4423.

Pyruvate oxidation, pyruvate => acetyl-CoA (module M00307, complete in this genome):
Step 1: Pyruvate + Thiamin diphosphate => 2-(alpha-Hydroxyethyl)thiamine diphosphate. Pyruvate + Thiamin diphosphate <=> 2-(alpha-Hydroxyethyl)thiamine diphosphate + CO2 (R00014, EC 1.2.4.1, 2.2.1.6). Catalysed by pyruvate dehydrogenase E1 component: Pecwa_3754; acetolactate synthase I/II/III large subunit: Pecwa_0836, Pecwa_3793, Pecwa_3813, Pecwa_4221; acetolactate synthase I/III small subunit: Pecwa_3792, Pecwa_3814; acetolactate synthase II small subunit: Pecwa_4220.
Step 2: 2-(alpha-Hydroxyethyl)thiamine diphosphate + Enzyme N6-(lipoyl)lysine <=> [Dihydrolipoyllysine-residue acetyltransferase] S-acetyldihydrolipoyllysine + Thiamin diphosphate (R03270, EC 1.2.4.1). Catalysed by pyruvate dehydrogenase E1 component: Pecwa_3754.
Step 3: [Dihydrolipoyllysine-residue acetyltransferase] S-acetyldihydrolipoyllysine => Acetyl-CoA + Enzyme N6-(dihydrolipoyl)lysine. Acetyl-CoA + Enzyme N6-(dihydrolipoyl)lysine <=> CoA + [Dihydrolipoyllysine-residue acetyltransferase] S-acetyldihydrolipoyllysine (R02569, EC 2.3.1.12). Catalysed by pyruvate dehydrogenase E2 component (dihydrolipoyllysine-residue acetyltransferase): Pecwa_3753.
* Alternative to steps 1-3: Pyruvate <=> Acetyl-CoA. Pyruvate + CoA + NAD+ <=> Acetyl-CoA + CO2 + NADH + H+ (R00209, EC 1.2.1.104). Catalysed by pyruvate dehydrogenase E1 component: Pecwa_3754; dihydrolipoyl dehydrogenase: Pecwa_3752; pyruvate dehydrogenase E2 component (dihydrolipoyllysine-residue acetyltransferase): Pecwa_3753. Alternatively: 2 Reduced ferredoxin + Acetyl-CoA + CO2 + 2 H+ <=> 2 Oxidized ferredoxin + Pyruvate + CoA (R01196, EC 1.2.7.1). Catalysed by pyruvate-ferredoxin/flavodoxin oxidoreductase: Pecwa_0933. Alternatively: Pyruvate + CoA + Oxidized flavodoxin <=> Acetyl-CoA + CO2 + Reduced flavodoxin (R10866, EC 1.2.8.1). Catalysed by pyruvate-ferredoxin/flavodoxin oxidoreductase: Pecwa_0933.
Step 4: Enzyme N6-(dihydrolipoyl)lysine <=> Enzyme N6-(lipoyl)lysine. Reaction R07618 (Pecwa_3752), as in step 6 of module M00009.

dTDP-L-Rha biosynthesis, Glc-1P => dTDP-L-Rha (module M00793, complete in this genome):
Step 1: D-Glucose 1-phosphate <=> dTDP-glucose. dTTP + D-Glucose 1-phosphate <=> Diphosphate + dTDP-glucose (R02328, EC 2.7.7.24). Catalysed by glucose-1-phosphate thymidylyltransferase: Pecwa_3016.
Step 2: dTDP-glucose <=> dTDP-4-oxo-6-deoxy-D-glucose. dTDP-glucose <=> dTDP-4-oxo-6-deoxy-D-glucose + H2O (R06513, EC 4.2.1.46). Catalysed by dTDP-glucose 4,6-dehydratase: Pecwa_4198.
Step 3: dTDP-4-oxo-6-deoxy-D-glucose <=> dTDP-4-dehydro-beta-L-rhamnose (R06514, EC 5.1.3.13). Catalysed by dTDP-4-dehydrorhamnose 3,5-epimerase: Pecwa_3017.
Step 4: dTDP-4-dehydro-beta-L-rhamnose <=> dTDP-L-rhamnose. dTDP-L-rhamnose + NADP+ <=> dTDP-4-dehydro-beta-L-rhamnose + NADPH + H+ (R02777, EC 1.1.1.133). Catalysed by dTDP-4-dehydrorhamnose reductase: Pecwa_3018.

Glycogen biosynthesis, glucose-1P => glycogen/starch (module M00854, complete in this genome):
Step 1: D-Glucose 1-phosphate <=> UDP-glucose. UTP + D-Glucose 1-phosphate <=> Diphosphate + UDP-glucose (R00289, EC 2.7.7.9). Catalysed by UTP--glucose-1-phosphate uridylyltransferase: Pecwa_2281, Pecwa_3015.
Step 2: UDP-glucose <=> Amylose. Reaction R00292. No gene is listed for this step.
Step 3: From the substrate of step 1: D-Glucose 1-phosphate <=> ADP-glucose. ATP + D-Glucose 1-phosphate <=> Diphosphate + ADP-glucose (R00948, EC 2.7.7.27). Catalysed by glucose-1-phosphate adenylyltransferase: Pecwa_4134.
Step 4: ADP-glucose <=> Amylose. ADP-glucose + Amylose <=> ADP + Amylose (R02421, EC 2.4.1.21). Catalysed by starch synthase: Pecwa_4133.
Step 5: Amylose <=> Starch (R02110, EC 2.4.1.18). Catalysed by 1,4-alpha-glucan branching enzyme: Pecwa_4136.

Aerobactin biosynthesis, lysine => aerobactin (module M00918, complete in this genome):
Step 1: L-Lysine <=> N6-Hydroxy-L-lysine. L-Lysine + Oxygen + NADPH + H+ <=> N6-Hydroxy-L-lysine + NADP+ + H2O (R00448, EC 1.14.13.59). Catalysed by lysine N6-hydroxylase: Pecwa_0950.
Step 2: N6-Hydroxy-L-lysine <=> N6-Acetyl-N6-hydroxy-L-lysine. Acetyl-CoA + N6-Hydroxy-L-lysine <=> CoA + N6-Acetyl-N6-hydroxy-L-lysine (R03168, EC 2.3.1.102). Catalysed by acetyl CoA:N6-hydroxylysine acetyl transferase: Pecwa_0948.
Step 3: N6-Acetyl-N6-hydroxy-L-lysine + Citrate <=> N2-Citryl-N6-acetyl-N6-hydroxy-L-lysine. Citrate + N6-Acetyl-N6-hydroxy-L-lysine + ATP <=> N2-Citryl-N6-acetyl-N6-hydroxy-L-lysine + AMP + Diphosphate (R10090, EC 6.3.2.38). Catalysed by N2-citryl-N6-acetyl-N6-hydroxylysine synthase: Pecwa_0947.
Step 4: N2-Citryl-N6-acetyl-N6-hydroxy-L-lysine <=> Aerobactin. N2-Citryl-N6-acetyl-N6-hydroxy-L-lysine + N6-Acetyl-N6-hydroxy-L-lysine + ATP <=> Aerobactin + AMP + Diphosphate (R10091, EC 6.3.2.39). Catalysed by aerobactin synthase: Pecwa_0949.

Thiamine salvage pathway, HMP/HET => TMP (module M00899, complete in this genome):
Step 1: 5-(2-Hydroxyethyl)-4-methylthiazole <=> 4-Methyl-5-(2-phosphooxyethyl)thiazole. ATP + 5-(2-Hydroxyethyl)-4-methylthiazole <=> ADP + 4-Methyl-5-(2-phosphooxyethyl)thiazole (R04448, EC 2.7.1.50). Catalysed by hydroxyethylthiazole kinase: Pecwa_1300.
Step 2: New starting compound: 4-Amino-5-hydroxymethyl-2-methylpyrimidine <=> 4-Amino-2-methyl-5-(phosphooxymethyl)pyrimidine. ATP + 4-Amino-5-hydroxymethyl-2-methylpyrimidine <=> ADP + 4-Amino-2-methyl-5-(phosphooxymethyl)pyrimidine (R03471, EC 2.7.1.49). Catalysed by hydroxymethylpyrimidine/phosphomethylpyrimidine kinase: Pecwa_1301.
Step 3: 4-Amino-2-methyl-5-(phosphooxymethyl)pyrimidine <=> 4-Amino-5-hydroxymethyl-2-methylpyrimidine diphosphate. Reaction R04509 (Pecwa_1301), as in step 7 of module M00127.
Step 4: 4-Amino-5-hydroxymethyl-2-methylpyrimidine diphosphate + 4-Methyl-5-(2-phosphooxyethyl)thiazole <=> Thiamin monophosphate. 4-Amino-5-hydroxymethyl-2-methylpyrimidine diphosphate + 4-Methyl-5-(2-phosphooxyethyl)thiazole <=> Diphosphate + Thiamin monophosphate (R03223, EC 2.5.1.3). Catalysed by thiamine-phosphate pyrophosphorylase: Pecwa_0219.

dTDP-D-Fuc4NAc biosynthesis, Glc-1P => dTDP-D-Fuc4NAc (module M01025, complete in this genome):
Step 1: D-Glucose 1-phosphate <=> dTDP-glucose. Reaction R02328 (Pecwa_3016), as in step 1 of module M00793.
Step 2: dTDP-glucose <=> dTDP-4-oxo-6-deoxy-D-glucose. Reaction R06513 (Pecwa_4198), as in step 2 of module M00793.
Step 3: dTDP-4-oxo-6-deoxy-D-glucose <=> dTDP-4-amino-4,6-dideoxy-D-galactose. dTDP-4-amino-4,6-dideoxy-D-galactose + 2-Oxoglutarate <=> dTDP-4-oxo-6-deoxy-D-glucose + L-Glutamate (R04438, EC 2.6.1.59). Catalysed by dTDP-4-amino-4,6-dideoxygalactose transaminase: Pecwa_4196.
Step 4: dTDP-4-amino-4,6-dideoxy-D-galactose <=> dTDP-4-acetamido-4,6-dideoxy-alpha-D-galactose. Acetyl-CoA + dTDP-4-amino-4,6-dideoxy-D-galactose <=> CoA + dTDP-4-acetamido-4,6-dideoxy-alpha-D-galactose (R10142, EC 2.3.1.210). Catalysed by dTDP-4-amino-4,6-dideoxy-D-galactose acyltransferase: Pecwa_4197.

Serine biosynthesis, glycerate-3P => serine (module M00020, complete in this genome):
Step 1: 3-Phospho-D-glycerate <=> 3-Phosphonooxypyruvate. 3-Phospho-D-glycerate + NAD+ <=> 3-Phosphonooxypyruvate + NADH + H+ (R01513, EC 1.1.1.95). Catalysed by D-3-phosphoglycerate dehydrogenase / 2-oxoglutarate reductase: Pecwa_3876.
Step 2: 3-Phosphonooxypyruvate <=> O-Phospho-L-serine. O-Phospho-L-serine + 2-Oxoglutarate <=> 3-Phosphonooxypyruvate + L-Glutamate (R04173, EC 2.6.1.52). Catalysed by phosphoserine aminotransferase: Pecwa_2000.
Step 3: O-Phospho-L-serine <=> L-Serine. O-Phospho-L-serine + H2O <=> L-Serine + Orthophosphate (R00582, EC 3.1.3.3). Catalysed by phosphoserine phosphatase: Pecwa_0547.

Phenylalanine biosynthesis, chorismate => phenylpyruvate => phenylalanine (module M00024, complete in this genome):
Step 1: Chorismate <=> Prephenate (R01715, EC 5.4.99.5). Catalysed by chorismate mutase: Pecwa_3009; chorismate mutase / prephenate dehydratase: Pecwa_1133; chorismate mutase / prephenate dehydrogenase: Pecwa_1132.
Step 2: Prephenate <=> Phenylpyruvate. Prephenate <=> Phenylpyruvate + H2O + CO2 (R01373, EC 4.2.1.51). Catalysed by chorismate mutase / prephenate dehydratase: Pecwa_1133.
Step 3: Phenylpyruvate <=> L-Phenylalanine. L-Phenylalanine + 2-Oxoglutarate <=> Phenylpyruvate + L-Glutamate (R00694, EC 2.6.1.1, 2.6.1.57, 2.6.1.9). Catalysed by aspartate aminotransferase: Pecwa_2055; histidinol-phosphate aminotransferase: Pecwa_2010, Pecwa_2352; aromatic-amino-acid transaminase: Pecwa_3642.

Tyrosine biosynthesis, chorismate => HPP => tyrosine (module M00025, complete in this genome):
Step 1: Chorismate <=> Prephenate. Reaction R01715 (Pecwa_3009, Pecwa_1133, Pecwa_1132), as in step 1 of module M00024.
Step 2: Prephenate <=> 3-(4-Hydroxyphenyl)pyruvate. Prephenate + NAD+ <=> 3-(4-Hydroxyphenyl)pyruvate + CO2 + NADH + H+ (R01728, EC 1.3.1.12). Catalysed by chorismate mutase / prephenate dehydrogenase: Pecwa_1132.
Step 3: 3-(4-Hydroxyphenyl)pyruvate <=> L-Tyrosine. L-Tyrosine + 2-Oxoglutarate <=> 3-(4-Hydroxyphenyl)pyruvate + L-Glutamate (R00734, EC 2.6.1.1, 2.6.1.57, 2.6.1.9). Catalysed by aspartate aminotransferase: Pecwa_2055; histidinol-phosphate aminotransferase: Pecwa_2010, Pecwa_2352; aromatic-amino-acid transaminase: Pecwa_3642.

Proline biosynthesis, glutamate => proline (module M00015, complete in this genome):
Step 1: L-Glutamate <=> L-Glutamyl 5-phosphate. ATP + L-Glutamate <=> ADP + L-Glutamyl 5-phosphate (R00239, EC 2.7.2.11). Catalysed by glutamate 5-kinase: Pecwa_3431.
Step 2: L-Glutamyl 5-phosphate <=> L-Glutamate 5-semialdehyde. L-Glutamate 5-semialdehyde + Orthophosphate + NADP+ <=> L-Glutamyl 5-phosphate + NADPH + H+ (R03313, EC 1.2.1.41). Catalysed by glutamate-5-semialdehyde dehydrogenase: Pecwa_3430.
Step 3: L-Glutamate 5-semialdehyde <=> (S)-1-Pyrroline-5-carboxylate. L-Glutamate 5-semialdehyde <=> (S)-1-Pyrroline-5-carboxylate + H2O (R03314). Non-enzymatic.
Step 4: (S)-1-Pyrroline-5-carboxylate <=> L-Proline. L-Proline + NADP+ <=> (S)-1-Pyrroline-5-carboxylate + NADPH + H+ (R01251, EC 1.5.1.2). Catalysed by pyrroline-5-carboxylate reductase: Pecwa_3608.

Phosphatidylethanolamine (PE) biosynthesis, PA => PS => PE (module M00093, complete in this genome):
Step 1: Phosphatidate <=> CDP-diacylglycerol. CTP + Phosphatidate <=> Diphosphate + CDP-diacylglycerol (R01799, EC 2.7.7.41). Catalysed by phosphatidate cytidylyltransferase: Pecwa_3354, Pecwa_3955.
Step 2: CDP-diacylglycerol <=> Phosphatidylserine. CDP-diacylglycerol + L-Serine <=> CMP + Phosphatidylserine (R01800, EC 2.7.8.8). Catalysed by CDP-diacylglycerol---serine O-phosphatidyltransferase: Pecwa_3494.
Step 3: Phosphatidylserine <=> Phosphatidylethanolamine. Phosphatidylserine <=> Phosphatidylethanolamine + CO2 (R02055, EC 4.1.1.65). Catalysed by phosphatidylserine decarboxylase: Pecwa_3933.

Arginine biosynthesis, ornithine => arginine (module M00844, complete in this genome):
Step 1: Carbamoyl phosphate + L-Ornithine <=> L-Citrulline. Carbamoyl phosphate + L-Ornithine <=> Orthophosphate + L-Citrulline (R01398, EC 2.1.3.3). Catalysed by ornithine carbamoyltransferase: Pecwa_0425.
Step 2: L-Citrulline + L-Aspartate <=> N-(L-Arginino)succinate. ATP + L-Citrulline + L-Aspartate <=> AMP + Diphosphate + N-(L-Arginino)succinate (R01954, EC 6.3.4.5). Catalysed by argininosuccinate synthase: Pecwa_4430.
Step 3: N-(L-Arginino)succinate <=> L-Arginine + Fumarate. N-(L-Arginino)succinate <=> Fumarate + L-Arginine (R01086, EC 4.3.2.1). Catalysed by argininosuccinate lyase: Pecwa_4249.

Cysteine biosynthesis, serine => cysteine (module M00021, complete in this genome):
Step 1: L-Serine <=> O-Acetyl-L-serine. L-Serine + Acetyl-CoA <=> O-Acetyl-L-serine + CoA (R00586, EC 2.3.1.30). Catalysed by serine O-acetyltransferase: Pecwa_4361.
Step 2: O-Acetyl-L-serine + Hydrogen sulfide <=> L-Cysteine. O-Acetyl-L-serine + Hydrogen sulfide <=> L-Cysteine + Acetate (R00897, EC 2.5.1.47). Catalysed by cysteine synthase: Pecwa_3256.

C10-C20 isoprenoid biosynthesis, bacteria (module M00364, complete in this genome):
Step 1: Dimethylallyl diphosphate + Isopentenyl diphosphate <=> Geranyl diphosphate. Dimethylallyl diphosphate + Isopentenyl diphosphate <=> Diphosphate + Geranyl diphosphate (R01658, EC 2.5.1.1). Catalysed by farnesyl diphosphate synthase: Pecwa_3280.
Step 2: Geranyl diphosphate + Isopentenyl diphosphate <=> trans,trans-Farnesyl diphosphate. Geranyl diphosphate + Isopentenyl diphosphate <=> Diphosphate + trans,trans-Farnesyl diphosphate (R02003, EC 2.5.1.10). Catalysed by farnesyl diphosphate synthase: Pecwa_3280.
